Path2Models BMID000000142653: Xylene degradation
Organism: Mycobacterium tuberculosis H37Rv
5 reactions and 4 genes.
The model assigns no subsystems; reactions are grouped by the KEGG pathway of their KEGG reaction, so a group may be only a fragment of its pathway. Arrows are two-way because the pipeline did not curate directions.

1. R02601 (MNXR3976_i), EC 4.2.1.-, 4.2.1.80
   H2O + 2-Hydroxy-2,4-pentadienoate <-> 4-hydroxy-2-oxopentanoate  (intracellular)
   Genes: RVBD_3536c
   KEGG R02601

2. 4-hydroxy-2-oxopentanoate pyruvate-lyase (acetaldehyde-forming) (MNXR2997_i), EC 4.1.3.39
   pyruvate + acetaldehyde <-> 4-hydroxy-2-oxopentanoate  (intracellular)
   Genes: RVBD_3469c or RVBD_3534c
   KEGG R00750

3. acetaldehyde:NAD+ oxidoreductase (CoA-acetylating) (MNXR353_i), EC 1.2.1.10
   H(+) + NADH(2-) + acetyl-CoA(4-) <-> CoA + acetaldehyde + NAD(+)  (intracellular)
   Genes: RVBD_3535c
   KEGG R00228

4. R05297 (MNXR55808_i), EC 4.2.1.132, 4.2.1.80
   2-Hydroxy-cis-hex-2,4-dienoate + H2O <-> 4-hydroxy-2-oxohexanoate  (intracellular)
   Genes: RVBD_3536c
   KEGG R05297, R05864

5. R05298 (MNXR2998_i), EC 4.1.3.-, 4.1.3.39
   pyruvate + propanal <-> 4-hydroxy-2-oxohexanoate  (intracellular)
   Genes: RVBD_3469c or RVBD_3534c
   KEGG R05298

Genes: RVBD_3469c, RVBD_3534c, RVBD_3536c, RVBD_3535c